# Histidine metabolism - Bacillus sp. CRB-7
KEGG pathway bcrb00340
Organism: Bacillus sp. CRB-7
Derived from the reference map by orthology, which does not show that the pathway is active here.
Only part of this genome's gene assignments is listed here.
Class: Metabolism > Amino acid metabolism

[Reactions]
* 3-(Imidazol-4-yl)-2-oxopropyl phosphate <=> L-Histidinol phosphate. L-Histidinol phosphate + 2-Oxoglutarate <=> 3-(Imidazol-4-yl)-2-oxopropyl phosphate + L-Glutamate (R03243, EC 2.6.1.9). Catalysed by histidinol-phosphate aminotransferase: hisC (K8M08_06225), hisC (K8M08_26510).
* Urocanate => 4-Imidazolone-5-propanoate. 4-Imidazolone-5-propanoate <=> Urocanate + H2O (R02914, EC 4.2.1.49). Catalysed by urocanate hydratase: hutU (K8M08_23040).
